A KEGG organism pathway
Organism: Nitrosococcus watsonii (Prokaryotes > Bacteria > other Gammaproteobacteria > Nitrosococcus) (part 5 of 6)
Genes are placed on KEGG's reference pathway by orthology. The organism may not use every step.

Further reactions:
* 2,5-Dioxopentanoate <=> 2-Oxoglutarate. 2,5-Dioxopentanoate + NADP+ + H2O <=> 2-Oxoglutarate + NADPH + H+ (R00264, EC 1.2.1.3). Catalysed by aldehyde dehydrogenase (NAD+): Nwat_0513, Nwat_1262, Nwat_1444.
* Prephenate <=> Phenylpyruvate. Prephenate <=> Phenylpyruvate + H2O + CO2 (R01373, EC 4.2.1.51). Catalysed by chorismate mutase / prephenate dehydratase: Nwat_0174.
* Phenylpyruvate <=> L-Phenylalanine. L-Phenylalanine + 2-Oxoglutarate <=> Phenylpyruvate + L-Glutamate (R00694, EC 2.6.1.1, 2.6.1.9). Catalysed by aspartate aminotransferase: Nwat_1881; histidinol-phosphate aminotransferase: Nwat_0175, Nwat_0311.
* Succinate semialdehyde <=> Succinate. Succinate semialdehyde + NAD+ + H2O <=> Succinate + NADH + H+ (R00713, EC 1.2.1.16). Catalysed by succinate-semialdehyde dehydrogenase / glutarate-semialdehyde dehydrogenase: Nwat_2721.
* Succinate semialdehyde <=> Succinate. Succinate semialdehyde + NADP+ + H2O <=> Succinate + NADPH + H+ (R00714, EC 1.2.1.16, 1.2.1.79). Catalysed by succinate-semialdehyde dehydrogenase / glutarate-semialdehyde dehydrogenase: Nwat_2721.
* L-Arogenate <=> L-Phenylalanine. L-Arogenate <=> L-Phenylalanine + H2O + CO2 (R00691, EC 4.2.1.51). Catalysed by chorismate mutase / prephenate dehydratase: Nwat_0174.
* Methane <=> Methanol. Methane + Hydroquinone + Oxygen <=> Methanol + Quinone + H2O (R09518, EC 1.14.18.3). Catalysed by methane monooxygenase subunit A: Nwat_0632; methane/ammonia monooxygenase subunit B: Nwat_0633; methane/ammonia monooxygenase subunit C: Nwat_0631.
* Thiosulfate <=> Tetrathionate. 2 Thiosulfate + 2 Ferricytochrome c <=> Tetrathionate + 2 Ferrocytochrome c (R00029, EC 1.8.2.2). Catalysed by thiosulfate dehydrogenase: Nwat_0737.
* UDP-N-acetyl-alpha-D-glucosamine <=> UDP-N-acetyl-D-mannosamine (R00420, EC 5.1.3.14). Catalysed by UDP-N-acetylglucosamine 2-epimerase (non-hydrolysing): Nwat_1773, Nwat_2833.
* Hexadecanoic acid <=> Palmitoyl-CoA. ATP + Hexadecanoic acid + CoA <=> AMP + Palmitoyl-CoA + Diphosphate (R01280, EC 6.2.1.3). Catalysed by long-chain-fatty-acid---CoA ligase: Nwat_2285.
* Ubiquinone + NADH + H+ => Ubiquinol + NAD+. Ubiquinone + NADH + H+ + 4 H+ <=> Ubiquinol + NAD+ + 4 H+ (R11945, EC 7.1.1.2). Catalysed by NADH-quinone oxidoreductase subunit A: Nwat_0556, Nwat_1901, Nwat_2630; NADH-quinone oxidoreductase subunit B: Nwat_0557, Nwat_1902; NADH-quinone oxidoreductase subunit C: Nwat_0558; NADH-quinone oxidoreductase subunit D: Nwat_0559; NADH-quinone oxidoreductase subunit E: Nwat_0560, Nwat_1904; NADH-quinone oxidoreductase subunit F: Nwat_0561, Nwat_1905; NADH-quinone oxidoreductase subunit G: Nwat_0562, Nwat_1906; NADH-quinone oxidoreductase subunit H: Nwat_0563, Nwat_1907, Nwat_2629; NADH-quinone oxidoreductase subunit I: Nwat_0564, Nwat_1908; NADH-quinone oxidoreductase subunit J: Nwat_0565, Nwat_1909, Nwat_2628; NADH-quinone oxidoreductase subunit K: Nwat_0566, Nwat_1910, Nwat_2627; NADH-quinone oxidoreductase subunit L: Nwat_0567, Nwat_1911, Nwat_2626; NADH-quinone oxidoreductase subunit M: Nwat_0568, Nwat_1136, Nwat_1137, Nwat_1140, Nwat_1912, Nwat_2623; NADH-quinone oxidoreductase subunit N: Nwat_0569, Nwat_1913, Nwat_2622; NADH-quinone oxidoreductase subunit C/D: Nwat_1903.
* D-Ribose 5-phosphate <=> 5-Phospho-alpha-D-ribose 1-diphosphate. ATP + D-Ribose 5-phosphate <=> AMP + 5-Phospho-alpha-D-ribose 1-diphosphate (R01049, EC 2.7.6.1). Catalysed by ribose-phosphate pyrophosphokinase: Nwat_2053, Nwat_2576.
* 2-Oxoadipate <=> Glutaryl-CoA. 2-Oxoadipate + CoA + NAD+ <=> Glutaryl-CoA + CO2 + NADH + H+ (R01933, EC 1.2.1.-). Catalysed by dihydrolipoyl dehydrogenase: Nwat_0097, Nwat_0980, Nwat_1144; 2-oxoglutarate dehydrogenase E2 component (dihydrolipoamide succinyltransferase): Nwat_0096.
* Presqualene diphosphate <=> 4,4'-Diapophytoene. Presqualene diphosphate <=> 4,4'-Diapophytoene + Diphosphate (R09793, EC 2.5.1.96). Catalysed by 4,4'-diapophytoene synthase: Nwat_1203.
* Malonyl-[acyl-carrier protein] + Hexadecanoyl-[acp] <=> 3-Oxostearoyl-[acp]. Hexadecanoyl-[acp] + Malonyl-[acyl-carrier protein] <=> 3-Oxostearoyl-[acp] + Acyl-carrier protein + CO2 (R07762, EC 2.3.1.179, 2.3.1.41). Catalysed by 3-oxoacyl-[acyl-carrier-protein] synthase I: Nwat_1338; 3-oxoacyl-[acyl-carrier-protein] synthase II: Nwat_1458.
* 3-Oxostearoyl-[acp] <=> (3R)-3-Hydroxyoctadecanoyl-[acyl-carrier protein]. 3-Oxostearoyl-[acp] + NADPH + H+ <=> (3R)-3-Hydroxyoctadecanoyl-[acyl-carrier protein] + NADP+ (R07763, EC 1.1.1.100). Catalysed by 3-oxoacyl-[acyl-carrier protein] reductase: Nwat_1460.
* (3R)-3-Hydroxyoctadecanoyl-[acyl-carrier protein] <=> (2E)-Octadecenoyl-[acp]. (3R)-3-Hydroxyoctadecanoyl-[acyl-carrier protein] <=> (2E)-Octadecenoyl-[acp] + H2O (R07764, EC 2.3.1.-, 4.2.1.-). Catalysed by 3-hydroxyacyl-[acyl-carrier-protein] dehydratase: Nwat_2292.
* (2E)-Octadecenoyl-[acp] <=> Octadecanoyl-[acyl-carrier protein]. (2E)-Octadecenoyl-[acp] + NADH + H+ <=> Octadecanoyl-[acyl-carrier protein] + NAD+ (R07765, EC 1.3.1.9). Catalysed by enoyl-[acyl-carrier protein] reductase I: Nwat_1346.
* Retinol <=> Retinal. Retinol + NAD+ <=> Retinal + NADH + H+ (R02124, EC 1.1.1.1). Catalysed by S-(hydroxymethyl)glutathione dehydrogenase / alcohol dehydrogenase: Nwat_1687.
* CoA <=> Acyl-carrier protein. CoA + Apo-[acyl-carrier protein] <=> Adenosine 3',5'-bisphosphate + Acyl-carrier protein (R01625, EC 2.7.8.7). Catalysed by holo-[acyl-carrier protein] synthase: Nwat_2314.
* (S)-3-Hydroxybutanoyl-CoA <=> (R)-3-Hydroxybutanoyl-CoA (R03276, EC 5.1.2.3). Catalysed by 3-hydroxyacyl-CoA dehydrogenase / enoyl-CoA hydratase / 3-hydroxybutyryl-CoA epimerase: Nwat_1383, Nwat_2284.
* Propanoyl-CoA <=> 2-Methylacetoacetyl-CoA. Propanoyl-CoA + Acetyl-CoA <=> CoA + 2-Methylacetoacetyl-CoA (R00927, EC 2.3.1.16). Catalysed by acetyl-CoA acyltransferase: Nwat_1382.
* L-Glutamate <=> L-Glutamine. L-Glutamine + H2O <=> L-Glutamate + Ammonia (R00256, EC 6.3.5.5). Catalysed by carbamoyl-phosphate synthase large subunit: Nwat_0547; carbamoyl-phosphate synthase small subunit: Nwat_0546.
* 2-Oxoglutarate <=> L-Glutamate. 2 L-Glutamate + NADP+ <=> L-Glutamine + 2-Oxoglutarate + NADPH + H+ (R00114, EC 1.4.1.13). Catalysed by glutamate synthase (NADPH) small chain: Nwat_1524.
* L-Glutamate <=> (S)-1-Pyrroline-5-carboxylate. (S)-1-Pyrroline-5-carboxylate + NAD+ + 2 H2O <=> L-Glutamate + NADH + H+ (R00707, EC 1.2.1.88). Catalysed by RHH-type transcriptional regulator, proline utilization regulon repressor / proline dehydrogenase / delta 1-pyrroline-5-carboxylate dehydrogenase: Nwat_1421.
* 2-Oxoglutarate <=> L-Glutamate. L-Glutamate + NAD+ + H2O <=> 2-Oxoglutarate + Ammonia + NADH + H+ (R00243, EC 1.4.1.2, 1.4.1.3). Catalysed by glutamate dehydrogenase (NAD(P)+): Nwat_1051; glutamate dehydrogenase: Nwat_3033.
* (4R)-4-Hydroxy-2-oxoglutarate <=> L-erythro-4-Hydroxyglutamate. L-erythro-4-Hydroxyglutamate + 2-Oxoglutarate <=> (4R)-4-Hydroxy-2-oxoglutarate + L-Glutamate (R05052, EC 2.6.1.1). Catalysed by aspartate aminotransferase: Nwat_1881.
* L-erythro-4-Hydroxyglutamate <=> L-1-Pyrroline-3-hydroxy-5-carboxylate. L-1-Pyrroline-3-hydroxy-5-carboxylate + NAD+ + 2 H2O <=> L-erythro-4-Hydroxyglutamate + NADH + H+ (R04444, EC 1.2.1.88). Catalysed by RHH-type transcriptional regulator, proline utilization regulon repressor / proline dehydrogenase / delta 1-pyrroline-5-carboxylate dehydrogenase: Nwat_1421.
* L-erythro-4-Hydroxyglutamate <=> L-1-Pyrroline-3-hydroxy-5-carboxylate. L-1-Pyrroline-3-hydroxy-5-carboxylate + NADP+ + 2 H2O <=> L-erythro-4-Hydroxyglutamate + NADPH + H+ (R04445, EC 1.2.1.88). Catalysed by RHH-type transcriptional regulator, proline utilization regulon repressor / proline dehydrogenase / delta 1-pyrroline-5-carboxylate dehydrogenase: Nwat_1421.
* L-erythro-4-Hydroxyglutamate <=> L-4-Hydroxyglutamate semialdehyde. L-erythro-4-Hydroxyglutamate + NADH + H+ <=> L-4-Hydroxyglutamate semialdehyde + NAD+ + H2O (R05051, EC 1.2.1.88). Catalysed by RHH-type transcriptional regulator, proline utilization regulon repressor / proline dehydrogenase / delta 1-pyrroline-5-carboxylate dehydrogenase: Nwat_1421.
* (4R)-4-Hydroxy-2-oxoglutarate <=> L-erythro-4-Hydroxyglutamate. D-Aspartate + (4R)-4-Hydroxy-2-oxoglutarate <=> Oxaloacetate + L-erythro-4-Hydroxyglutamate (R05053, EC 2.6.1.21). Catalysed by D-alanine transaminase: Nwat_0486.
* Glyoxylate <=> Glycolate. Glycolate + Acceptor <=> Glyoxylate + Reduced acceptor (R00476, EC 1.1.99.14). Catalysed by glycolate dehydrogenase FAD-linked subunit: Nwat_2604; glycolate dehydrogenase FAD-binding subunit: Nwat_2263; glycolate dehydrogenase iron-sulfur subunit: Nwat_0805, Nwat_2266.
* L-Serine + Glyoxylate <=> Glycine + Hydroxypyruvate. L-Serine + Pyruvate <=> Hydroxypyruvate + L-Alanine (R00585, EC 2.6.1.51). Catalysed by alanine-glyoxylate transaminase / serine-glyoxylate transaminase / serine-pyruvate transaminase: Nwat_0960.
* Glycine <=> L-Threonine. L-Threonine <=> Glycine + Acetaldehyde (R00751, EC 4.1.2.48). Catalysed by threonine aldolase: Nwat_0512.
* Acetate <=> Acetyl adenylate. ATP + Acetate <=> Diphosphate + Acetyl adenylate (R00316, EC 6.2.1.1). Catalysed by acetyl-CoA synthetase: Nwat_0741.
* Acetyl adenylate <=> Acetyl-CoA. Acetyl adenylate + CoA <=> AMP + Acetyl-CoA (R00236, EC 6.2.1.1). Catalysed by acetyl-CoA synthetase: Nwat_0741.
* Acetaldehyde <=> Acetate. Acetaldehyde + NAD+ + H2O <=> Acetate + NADH + H+ (R00710, EC 1.2.1.3). Catalysed by aldehyde dehydrogenase (NAD+): Nwat_0513, Nwat_1262, Nwat_1444.
* Acetaldehyde <=> Acetate. Acetaldehyde + NADP+ + H2O <=> Acetate + NADPH + H+ (R00711, EC 1.2.1.-). Catalysed by aldehyde dehydrogenase: Nwat_3005.
* Acetyl phosphate <=> Acetate. Acetyl phosphate + H2O <=> Acetate + Orthophosphate (R00317, EC 3.6.1.7). Catalysed by acylphosphatase: Nwat_0754.
* Pyruvate <=> Acetyl-CoA. Pyruvate + CoA + NAD+ <=> Acetyl-CoA + CO2 + NADH + H+ (R00209, EC 1.2.1.104). Catalysed by pyruvate dehydrogenase E1 component subunit alpha: Nwat_0978; pyruvate dehydrogenase E1 component subunit beta: Nwat_0979; pyruvate dehydrogenase E1 component: Nwat_1142; dihydrolipoyl dehydrogenase: Nwat_0097, Nwat_0980, Nwat_1144; pyruvate dehydrogenase E2 component (dihydrolipoyllysine-residue acetyltransferase): Nwat_1143.
* Pyruvate <=> (R)-Lactate. (R)-Lactate + NAD+ <=> Pyruvate + NADH + H+ (R00704, EC 1.1.1.28). Catalysed by D-lactate dehydrogenase: Nwat_0800.
* L-Cysteate <=> 3-Sulfopyruvate. L-Cysteate + 2-Oxoglutarate <=> 3-Sulfopyruvate + L-Glutamate (R02433, EC 2.6.1.1). Catalysed by aspartate aminotransferase: Nwat_1881.
* Pyruvate <=> D-Alanine. D-Alanine + 2-Oxoglutarate <=> Pyruvate + D-Glutamate (R01148, EC 2.6.1.21). Catalysed by D-alanine transaminase: Nwat_0486.
* D-Alanine <=> D-Alanyl-D-alanine. ATP + 2 D-Alanine <=> ADP + Orthophosphate + D-Alanyl-D-alanine (R01150, EC 6.3.2.4). Catalysed by D-alanine-D-alanine ligase: Nwat_0230, Nwat_0871.
* Pyruvate <=> D-Alanine. D-Amino acid + Pyruvate <=> 2-Oxo acid + D-Alanine (R01344, EC 2.6.1.21). Catalysed by D-alanine transaminase: Nwat_0486.
* Pyruvate <=> Mercaptopyruvate. Mercaptopyruvate + Thioredoxin <=> Hydrogen sulfide + Pyruvate + Thioredoxin disulfide (R03105, EC 2.8.1.2). Catalysed by thiosulfate/3-mercaptopyruvate sulfurtransferase: Nwat_0192, Nwat_2502.
* Pyruvate <=> Acetate. Pyruvate + Ubiquinone + H2O <=> Acetate + Ubiquinol + CO2 (R03145, EC 1.2.5.1). Catalysed by pyruvate dehydrogenase (quinone): Nwat_2633.
* 3-Sulfinylpyruvate <=> 3-Sulfino-L-alanine. 3-Sulfino-L-alanine + 2-Oxoglutarate <=> 3-Sulfinylpyruvate + L-Glutamate (R02619, EC 2.6.1.1). Catalysed by aspartate aminotransferase: Nwat_1881.
* L-Cysteine + [Enzyme]-cysteine <=> [Enzyme]-S-sulfanylcysteine. [Enzyme]-cysteine + L-Cysteine <=> [Enzyme]-S-sulfanylcysteine + L-Alanine (R07460, EC 2.8.1.7). Catalysed by cysteine desulfurase: Nwat_1479.
* Mercaptopyruvate <=> L-Cysteine. L-Cysteine + 2-Oxoglutarate <=> Mercaptopyruvate + Glutamate (R00896, EC 2.6.1.1). Catalysed by aspartate aminotransferase: Nwat_1881.
* Phosphoenolpyruvate <=> Pyruvate. Nucleoside triphosphate + Pyruvate <=> NDP + Phosphoenolpyruvate (R02320, EC 2.7.1.40). Catalysed by pyruvate kinase: Nwat_0283, Nwat_2045.
* Oxaloacetate <=> L-Aspartate. L-Aspartate + H2O + Oxygen <=> Oxaloacetate + Ammonia + Hydrogen peroxide (R00357, EC 1.4.3.16). Catalysed by L-aspartate oxidase: Nwat_0667.
* Glyoxylate <=> Glycolate. Glycolate + NAD+ <=> Glyoxylate + NADH + H+ (R00717, EC 1.1.1.29). Catalysed by glycerate dehydrogenase: Nwat_1067.
* 2-Oxoglutarate <=> Succinyl-CoA. 2-Oxoglutarate + CoA + NAD+ <=> Succinyl-CoA + CO2 + NADH + H+ (R08549, EC 1.2.1.105). Catalysed by 2-oxoglutarate dehydrogenase E1 component: Nwat_0095; dihydrolipoyl dehydrogenase: Nwat_0097, Nwat_0980, Nwat_1144; 2-oxoglutarate dehydrogenase E2 component (dihydrolipoamide succinyltransferase): Nwat_0096.
* 5'-Methylthioadenosine <=> 5'-S-Methyl-5'-thioinosine. 5'-Methylthioadenosine + H2O <=> 5'-S-Methyl-5'-thioinosine + Ammonia (R09660, EC 3.5.4.31). Catalysed by 5-methylthioadenosine/S-adenosylhomocysteine deaminase: Nwat_2128.
* 5'-S-Methyl-5'-thioinosine <=> S-Methyl-5-thio-D-ribose 1-phosphate. 5'-S-Methyl-5'-thioinosine + Orthophosphate <=> Hypoxanthine + S-Methyl-5-thio-D-ribose 1-phosphate (R09668, EC 2.4.2.44). Catalysed by 5'-methylthioinosine phosphorylase: Nwat_2653.
* 2-Methylprop-2-enoyl-CoA <=> (S)-3-Hydroxyisobutyryl-CoA. 2-Methylprop-2-enoyl-CoA + H2O <=> (S)-3-Hydroxyisobutyryl-CoA (R04224, EC 4.2.1.17). Catalysed by 3-hydroxyacyl-CoA dehydrogenase / enoyl-CoA hydratase / 3-hydroxybutyryl-CoA epimerase: Nwat_1383, Nwat_2284.
* (S)-3-Hydroxyisobutyrate <=> (S)-Methylmalonate semialdehyde. (S)-3-Hydroxyisobutyrate + NAD+ <=> (S)-Methylmalonate semialdehyde + NADH + H+ (R05066, EC 1.1.1.31). Catalysed by 3-hydroxyisobutyrate dehydrogenase: Nwat_1020.
* (S)-Methylmalonate semialdehyde <=> Methylmalonate. (S)-Methylmalonate semialdehyde + NAD+ + H2O <=> Methylmalonate + NADH + H+ (R03869, EC 1.2.1.3). Catalysed by aldehyde dehydrogenase (NAD+): Nwat_0513, Nwat_1262, Nwat_1444.
* Phosphatidylcholine <=> Phosphatidate. Phosphatidylcholine + H2O <=> Phosphatidate + Choline (R01310, EC 3.1.4.4). Catalysed by phospholipase D1/2: Nwat_1713.
* D-Phenylalanine <=> Phenylpyruvate. D-Phenylalanine + 2-Oxoglutarate <=> Phenylpyruvate + D-Glutamate (R01582, EC 2.6.1.21). Catalysed by D-alanine transaminase: Nwat_0486.
* L-Phenylalanine <=> Phenethylamine. L-Phenylalanine <=> Phenethylamine + CO2 (R00699, EC 4.1.1.28). Catalysed by aromatic-L-amino-acid/L-tryptophan decarboxylase: Nwat_3038.
* Itaconate <=> Itaconyl-CoA. ATP + Itaconate + CoA <=> ADP + Orthophosphate + Itaconyl-CoA (R02404, EC 6.2.1.5). Catalysed by succinyl-CoA synthetase alpha subunit: Nwat_2398; succinyl-CoA synthetase beta subunit: Nwat_2399.
* D-Fructose 6-phosphate <=> D-Fructose 1,6-bisphosphate. Diphosphate + D-Fructose 6-phosphate <=> Orthophosphate + D-Fructose 1,6-bisphosphate (R00764, EC 2.7.1.90). Catalysed by ATP-dependent phosphofructokinase / diphosphate-dependent phosphofructokinase: Nwat_0242.
* D-Ribulose 5-phosphate <=> D-Ribulose. ATP + D-Ribulose <=> ADP + D-Ribulose 5-phosphate (R01526, EC 2.7.1.47). Catalysed by D-ribulokinase: Nwat_1429.
* GTP <=> Guanosine 3'-diphosphate 5'-triphosphate. ATP + GTP <=> AMP + Guanosine 3'-diphosphate 5'-triphosphate (R00429, EC 2.7.6.5). Catalysed by GTP pyrophosphokinase: Nwat_1184; GTP diphosphokinase / guanosine-3',5'-bis(diphosphate) 3'-diphosphatase: Nwat_1098.
* Guanosine 3'-diphosphate 5'-triphosphate <=> Guanosine 3',5'-bis(diphosphate). Guanosine 3'-diphosphate 5'-triphosphate + H2O <=> Guanosine 3',5'-bis(diphosphate) + Orthophosphate (R03409, EC 3.6.1.11, 3.6.1.40). Catalysed by exopolyphosphatase / guanosine-5'-triphosphate,3'-diphosphate pyrophosphatase: Nwat_0731.
* Guanosine 3',5'-bis(diphosphate) <=> GDP. Guanosine 3',5'-bis(diphosphate) + H2O <=> GDP + Diphosphate (R00336, EC 3.1.7.2). Catalysed by GTP diphosphokinase / guanosine-3',5'-bis(diphosphate) 3'-diphosphatase: Nwat_1098.
* GDP <=> GTP. GTP + Pyruvate <=> GDP + Phosphoenolpyruvate (R00430, EC 2.7.1.40). Catalysed by pyruvate kinase: Nwat_0283, Nwat_2045.
* GTP <=> 3',5'-Cyclic GMP. GTP <=> 3',5'-Cyclic GMP + Diphosphate (R00434, EC 4.6.1.1). Catalysed by adenylate cyclase: Nwat_1969.
* Guanine <=> GMP. GMP + Diphosphate <=> Guanine + 5-Phospho-alpha-D-ribose 1-diphosphate (R01229, EC 2.4.2.8). Catalysed by hypoxanthine phosphoribosyltransferase: Nwat_2654.
* Xanthine <=> Xanthosine 5'-phosphate. Xanthosine 5'-phosphate + Diphosphate <=> Xanthine + 5-Phospho-alpha-D-ribose 1-diphosphate (R02142, EC 2.4.2.8). Catalysed by hypoxanthine phosphoribosyltransferase: Nwat_2654.
* Xanthosine 5'-phosphate <=> Xanthosine. Xanthosine 5'-phosphate + H2O <=> Xanthosine + Orthophosphate (R02719, EC 3.1.3.5). Catalysed by 5'-nucleotidase: Nwat_1302; 5'/3'-nucleotidase: Nwat_2322.
* dGTP <=> dGMP. dGTP + H2O <=> dGMP + Diphosphate (R01855, EC 3.6.1.-). Catalysed by XTP/dITP diphosphohydrolase: Nwat_0690.
* dGTP <=> Deoxyguanosine. dGTP + H2O <=> Deoxyguanosine + Triphosphate (R01856, EC 3.1.5.1). Catalysed by dGTPase: Nwat_3169.
* Deoxyguanosine <=> dGMP. dGMP + H2O <=> Deoxyguanosine + Orthophosphate (R01968, EC 3.1.3.5). Catalysed by 5'-nucleotidase: Nwat_1302; 5'/3'-nucleotidase: Nwat_2322.
* Dihydrofolate <=> Folate. Dihydrofolate + NAD+ <=> Folate + NADH + H+ (R02235, EC 1.5.1.3). Catalysed by dihydrofolate reductase: Nwat_0333.
* Folate <=> Tetrahydrofolate. Tetrahydrofolate + 2 NAD+ <=> Folate + 2 NADH + 2 H+ (R00937, EC 1.5.1.3). Catalysed by dihydrofolate reductase: Nwat_0333.
* Tetrahydrofolate <=> 10-Formyltetrahydrofolate. 10-Formyltetrahydrofolate + H2O <=> Formate + Tetrahydrofolate (R00944, EC 3.5.1.10). Catalysed by formyltetrahydrofolate deformylase: Nwat_1317.
* Tetrahydrofolate <=> 10-Formyltetrahydrofolate. L-Methionyl-tRNA + 10-Formyltetrahydrofolate <=> Tetrahydrofolate + N-Formylmethionyl-tRNA (R03940, EC 2.1.2.9). Catalysed by methionyl-tRNA formyltransferase: Nwat_3072.
* Tetrahydrofolate <=> 5,10-Methenyltetrahydrofolate. 5'-Phosphoribosylglycinamide + 5,10-Methenyltetrahydrofolate + H2O <=> 5'-Phosphoribosyl-N-formylglycinamide + Tetrahydrofolate (R04326, EC 2.1.2.2). Catalysed by phosphoribosylglycinamide formyltransferase 1: Nwat_1841.
* Folate <=> Tetrahydrofolate. Tetrahydrofolate + 2 NADP+ <=> Folate + 2 NADPH + 2 H+ (R00940, EC 1.5.1.3). Catalysed by dihydrofolate reductase: Nwat_0333.
* Dihydrofolate <=> Folate. Dihydrofolate + NADP+ <=> Folate + NADPH + H+ (R02236, EC 1.5.1.3). Catalysed by dihydrofolate reductase: Nwat_0333.
* Thiosulfate <=> Sulfite. Thiosulfate + Cyanide ion <=> Sulfite + Thiocyanate (R01931, EC 2.8.1.1). Catalysed by thiosulfate/3-mercaptopyruvate sulfurtransferase: Nwat_0192, Nwat_2502.
* P1,P4-Bis(5'-adenosyl)tetraphosphate <=> ADP. P1,P4-Bis(5'-adenosyl)tetraphosphate + H2O <=> 2 ADP (R00125, EC 3.6.1.41). Catalysed by bis(5'-nucleosyl)-tetraphosphatase (symmetrical): Nwat_1218.
* AMP <=> Adenosine. ATP + Adenosine <=> ADP + AMP (R00185, EC 2.7.1.20). Catalysed by adenosine kinase: Nwat_0573.
* Adenosine <=> Adenine. Adenosine + Orthophosphate <=> Adenine + alpha-D-Ribose 1-phosphate (R01561, EC 2.4.2.1). Catalysed by purine-nucleoside/S-methyl-5'-thioadenosine phosphorylase / adenosine deaminase: Nwat_2504.
* AMP <=> Adenine. AMP + Diphosphate <=> Adenine + 5-Phospho-alpha-D-ribose 1-diphosphate (R00190, EC 2.4.2.7). Catalysed by adenine phosphoribosyltransferase: Nwat_0168.
* ATP <=> 3',5'-Cyclic AMP. ATP <=> 3',5'-Cyclic AMP + Diphosphate (R00089, EC 4.6.1.1). Catalysed by adenylate cyclase: Nwat_1969.
* 3',5'-Cyclic AMP <=> AMP. 3',5'-Cyclic AMP + H2O <=> AMP (R00191, EC 3.1.4.53). Catalysed by 3',5'-cyclic-AMP phosphodiesterase: Nwat_0193.
* dATP <=> dADP. dATP + Pyruvate <=> dADP + Phosphoenolpyruvate (R01138, EC 2.7.1.40). Catalysed by pyruvate kinase: Nwat_0283, Nwat_2045.
* dADP <=> dAMP. ATP + dAMP <=> ADP + dADP (R01547, EC 2.7.4.3). Catalysed by adenylate kinase: Nwat_0241.
* dAMP <=> Deoxyadenosine. dAMP + H2O <=> Deoxyadenosine + Orthophosphate (R02088, EC 3.1.3.5). Catalysed by 5'-nucleotidase: Nwat_1302; 5'/3'-nucleotidase: Nwat_2322.
* L-Methionine <=> Methanethiol. L-Methionine + H2O <=> Methanethiol + Ammonia + 2-Oxobutanoate (R00654, EC 4.4.1.11). Catalysed by methionine-gamma-lyase: Nwat_2265.
* Cob(I)yrinate a,c diamide <=> Adenosyl cobyrinate a,c diamide. Cob(I)yrinate a,c diamide + ATP <=> Adenosyl cobyrinate a,c diamide + Triphosphate (R05220, EC 2.5.1.17). Catalysed by cob(I)alamin adenosyltransferase: Nwat_2241.
* 1-(5'-Phosphoribosyl)-5-amino-4-imidazolecarboxamide <=> 5-Amino-4-imidazolecarboxyamide. 1-(5'-Phosphoribosyl)-5-amino-4-imidazolecarboxamide + Diphosphate <=> 5-Amino-4-imidazolecarboxyamide + 5-Phospho-alpha-D-ribose 1-diphosphate (R04378, EC 2.4.2.7). Catalysed by adenine phosphoribosyltransferase: Nwat_0168.
* IMP <=> Hypoxanthine. IMP + Diphosphate <=> Hypoxanthine + 5-Phospho-alpha-D-ribose 1-diphosphate (R01132, EC 2.4.2.8). Catalysed by hypoxanthine phosphoribosyltransferase: Nwat_2654.
* Dimethylallyl diphosphate <=> tRNA containing 6-isopentenyladenosine. Dimethylallyl diphosphate + tRNA adenine <=> Diphosphate + tRNA containing 6-isopentenyladenosine (R01122, EC 2.5.1.75). Catalysed by tRNA dimethylallyltransferase: Nwat_0528.
* D-Fructose <=> D-Fructose 6-phosphate. ATP + D-Fructose <=> ADP + D-Fructose 6-phosphate (R00760, EC 2.7.1.4). Catalysed by fructokinase: Nwat_3125.
* D-Fructose <=> D-Fructose 1-phosphate. ATP + D-Fructose <=> ADP + D-Fructose 1-phosphate (R00866, EC 2.7.1.3). Catalysed by ketohexokinase: Nwat_0240.
* D-Fructose 1-phosphate <=> Glycerone phosphate. D-Fructose 1-phosphate <=> Glycerone phosphate + D-Glyceraldehyde (R02568, EC 4.1.2.13). Catalysed by fructose-bisphosphate aldolase, class I: Nwat_0418; fructose-bisphosphate aldolase, class II: Nwat_0284.
* D-Mannose <=> D-Mannose 6-phosphate. Protein N(pi)-phospho-L-histidine + D-Mannose <=> Protein histidine + D-Mannose 6-phosphate (R02630, EC 2.7.1.191). Catalysed by mannose PTS system EIIA component: Nwat_0290.
* beta-D-Glucose <=> beta-D-Glucose 6-phosphate. ATP + beta-D-Glucose <=> ADP + beta-D-Glucose 6-phosphate (R01600, EC 2.7.1.2). Catalysed by glucokinase: Nwat_1220.
* CTP <=> CMP. CTP + H2O <=> CMP + Diphosphate (R00515, EC 3.6.1.-). Catalysed by nucleoside triphosphate pyrophosphatase: Nwat_0458.
* CMP <=> Cytidine. CMP + H2O <=> Cytidine + Orthophosphate (R00511, EC 3.1.3.5). Catalysed by 5'-nucleotidase: Nwat_1302; 5'/3'-nucleotidase: Nwat_2322.
* Uracil <=> Cytosine. Cytosine + H2O <=> Uracil + Ammonia (R00974, EC 3.5.4.1). Catalysed by cytosine/creatinine deaminase: Nwat_2475.
* CDP <=> CMP. ATP + CMP <=> ADP + CDP (R00512, EC 2.7.4.25). Catalysed by CMP/dCMP kinase: Nwat_0179.
* dCTP <=> dUTP. dCTP + H2O <=> dUTP + Ammonia (R02325, EC 3.5.4.13). Catalysed by dCTP deaminase: Nwat_1842.
* dUDP <=> dUMP. ATP + dUMP <=> ADP + dUDP (R02098, EC 2.7.4.9). Catalysed by dTMP kinase: Nwat_1455.
* D-Lysine <=> 6-Amino-2-oxohexanoate. D-Lysine + 2-Oxo acid <=> 6-Amino-2-oxohexanoate + D-Amino acid (R02851, EC 2.6.1.21). Catalysed by D-alanine transaminase: Nwat_0486.
* L-Serine <=> 5,10-Methylenetetrahydromethanopterin. L-Serine + 5,6,7,8-Tetrahydromethanopterin <=> 5,10-Methylenetetrahydromethanopterin + Glycine + H2O (R09099, EC 2.1.2.1). Catalysed by glycine hydroxymethyltransferase: Nwat_1071.
* N-Acetyl-D-glucosamine <=> N-Acetyl-alpha-D-glucosamine 1-phosphate. N-Acetyl-D-glucosamine + ATP <=> N-Acetyl-alpha-D-glucosamine 1-phosphate + ADP (R08968, EC 2.7.1.162, 2.7.1.-). Catalysed by N-acetylmuramate 1-kinase: Nwat_0705.
* Chitobiose <=> N-Acetyl-D-glucosamine. Chitobiose + H2O <=> 2 N-Acetyl-D-glucosamine (R00022, EC 3.2.1.52). Catalysed by beta-N-acetylhexosaminidase: Nwat_0903.
* Uroporphyrinogen I <=> Coproporphyrinogen I. Uroporphyrinogen I <=> Coproporphyrinogen I + 4 CO2 (R04972, EC 4.1.1.37). Catalysed by uroporphyrinogen decarboxylase: Nwat_3065.
* Heme <=> Heme O. Heme + H2O + trans,trans-Farnesyl diphosphate <=> Heme O + Diphosphate (R07411, EC 2.5.1.141). Catalysed by heme o synthase: Nwat_3090.
* Heme O <=> Heme A. Heme O + H2O + 2 Acceptor <=> Heme A + 2 Reduced acceptor (R07412, EC 1.17.99.9). Catalysed by heme a synthase: Nwat_3091.
* Hydroxyproline <=> L-1-Pyrroline-3-hydroxy-5-carboxylate. Hydroxyproline + NAD+ <=> L-1-Pyrroline-3-hydroxy-5-carboxylate + NADH + H+ (R03291, EC 1.5.1.2). Catalysed by pyrroline-5-carboxylate reductase: Nwat_3058.
* Hydroxyproline <=> L-1-Pyrroline-3-hydroxy-5-carboxylate. Hydroxyproline + NADP+ <=> L-1-Pyrroline-3-hydroxy-5-carboxylate + NADPH + H+ (R03293, EC 1.5.1.2). Catalysed by pyrroline-5-carboxylate reductase: Nwat_3058.
* alpha-D-Ribose 1-phosphate <=> D-Ribose 5-phosphate (R01057, EC 5.4.2.2). Catalysed by phosphoglucomutase: Nwat_1388; phosphomannomutase / phosphoglucomutase: Nwat_3050.
* UMP <=> UTP. UTP + H2O <=> UMP + Diphosphate (R00662, EC 3.6.1.-). Catalysed by nucleoside triphosphate pyrophosphatase: Nwat_0458.
* UMP <=> Uridine. UMP + H2O <=> Uridine + Orthophosphate (R00963, EC 3.1.3.5). Catalysed by 5'-nucleotidase: Nwat_1302; 5'/3'-nucleotidase: Nwat_2322.
* UMP <=> Uracil. UMP + Diphosphate <=> Uracil + 5-Phospho-alpha-D-ribose 1-diphosphate (R00966, EC 2.4.2.9). Catalysed by pyrimidine operon attenuation protein / uracil phosphoribosyltransferase: Nwat_2737.
* Riboflavin <=> FMN. FMN + H2O <=> Riboflavin + Orthophosphate (R00548, EC 3.1.3.102). Catalysed by FMN hydrolase / 5-amino-6-(5-phospho-D-ribitylamino)uracil phosphatase: Nwat_1022.
* Thiamin diphosphate <=> Thiamin triphosphate. Thiamin diphosphate + ADP <=> Thiamin triphosphate + AMP (R11319, EC 2.7.4.3). Catalysed by adenylate kinase: Nwat_0241.
* Inositol 1-phosphate <=> myo-Inositol. Inositol 1-phosphate + H2O <=> myo-Inositol + Orthophosphate (R01185, EC 3.1.3.25). Catalysed by myo-inositol-1(or 4)-monophosphatase: Nwat_1275, Nwat_2393.
* Menaquinone <=> Menaquinol. Menaquinone + H+ + NADH <=> Menaquinol + NAD+ (R02964, EC 1.6.5.2). Catalysed by NAD(P)H dehydrogenase (quinone): Nwat_0188.
* 4-Hydroxybenzaldehyde <=> 4-Cresol. 4-Cresol + 4 Oxidized azurin + H2O <=> 4-Hydroxybenzaldehyde + 4 Reduced azurin + 4 H+ (R02675, EC 1.17.9.1). Catalysed by 4-cresol dehydrogenase (hydroxylating) flavoprotein subunit: Nwat_1784.
* 2-Polyprenyl-6-methoxyphenol <=> 2-Polyprenyl-6-methoxy-1,4-benzoquinone. 2-Polyprenyl-6-methoxyphenol + Oxygen <=> 2-Polyprenyl-6-methoxy-1,4-benzoquinone + H2O (R08773, EC 1.14.13.-). Catalysed by 2-octaprenyl-6-methoxyphenol hydroxylase: Nwat_0539.
* 2-Polyprenyl-6-methoxy-1,4-benzoquinone <=> 2-Polyprenyl-3-methyl-6-methoxy-1,4-benzoquinone. 2-Polyprenyl-6-methoxy-1,4-benzoquinone + S-Adenosyl-L-methionine <=> 2-Polyprenyl-3-methyl-6-methoxy-1,4-benzoquinone + S-Adenosyl-L-homocysteine (R08774). Catalysed by demethylmenaquinone methyltransferase / 2-methoxy-6-polyprenyl-1,4-benzoquinol methylase: Nwat_0856, Nwat_2189.
* 2-Polyprenyl-3-methyl-6-methoxy-1,4-benzoquinone <=> 2-Polyprenyl-3-methyl-5-hydroxy-6-methoxy-1,4-benzoquinone. 2-Polyprenyl-3-methyl-6-methoxy-1,4-benzoquinone + Reduced acceptor + Oxygen <=> 2-Polyprenyl-3-methyl-5-hydroxy-6-methoxy-1,4-benzoquinone + Acceptor + H2O (R08775, EC 1.14.13.-). Catalysed by 3-demethoxyubiquinol 3-hydroxylase: Nwat_0806.
* meso-2,6-Diaminoheptanedioate <=> UDP-N-acetylmuramoyl-L-alanyl-gamma-D-glutamyl-meso-2,6-diaminopimelate. ATP + UDP-N-acetylmuramoyl-L-alanyl-D-glutamate + meso-2,6-Diaminoheptanedioate <=> ADP + Orthophosphate + UDP-N-acetylmuramoyl-L-alanyl-gamma-D-glutamyl-meso-2,6-diaminopimelate (R02788, EC 6.3.2.13). Catalysed by UDP-N-acetylmuramoyl-L-alanyl-D-glutamate--2,6-diaminopimelate ligase: Nwat_0222.
* UDP-N-acetylmuramoyl-L-alanyl-gamma-D-glutamyl-meso-2,6-diaminopimelate <=> UDP-N-acetylmuramoyl-L-alanyl-D-glutamyl-6-carboxy-L-lysyl-D-alanyl-D-alanine. ATP + UDP-N-acetylmuramoyl-L-alanyl-gamma-D-glutamyl-meso-2,6-diaminopimelate + D-Alanyl-D-alanine <=> ADP + Orthophosphate + UDP-N-acetylmuramoyl-L-alanyl-D-glutamyl-6-carboxy-L-lysyl-D-alanyl-D-alanine (R04617, EC 6.3.2.10). Catalysed by UDP-N-acetylmuramoyl-tripeptide--D-alanyl-D-alanine ligase: Nwat_0223.
* UDP-N-acetylmuramoyl-L-alanyl-D-glutamyl-6-carboxy-L-lysyl-D-alanyl-D-alanine <=> Undecaprenyl-diphospho-N-acetylmuramoyl-L-alanyl-D-glutamyl-meso-2,6-diaminopimeloyl-D-alanyl-D-alanine. UDP-N-acetylmuramoyl-L-alanyl-D-glutamyl-6-carboxy-L-lysyl-D-alanyl-D-alanine + di-trans,poly-cis-Undecaprenyl phosphate <=> UMP + Undecaprenyl-diphospho-N-acetylmuramoyl-L-alanyl-D-glutamyl-meso-2,6-diaminopimeloyl-D-alanyl-D-alanine (R05630, EC 2.7.8.13). Catalysed by phospho-N-acetylmuramoyl-pentapeptide-transferase: Nwat_0224.
* Undecaprenyl-diphospho-N-acetylmuramoyl-L-alanyl-D-glutamyl-meso-2,6-diaminopimeloyl-D-alanyl-D-alanine <=> Undecaprenyl-diphospho-N-acetylmuramoyl-(N-acetylglucosamine)-L-alanyl-D-glutamyl-meso-2,6-diaminopimeloyl-D-alanyl-D-alanine. Undecaprenyl-diphospho-N-acetylmuramoyl-L-alanyl-D-glutamyl-meso-2,6-diaminopimeloyl-D-alanyl-D-alanine + UDP-N-acetyl-alpha-D-glucosamine <=> Undecaprenyl-diphospho-N-acetylmuramoyl-(N-acetylglucosamine)-L-alanyl-D-glutamyl-meso-2,6-diaminopimeloyl-D-alanyl-D-alanine + UDP (R05032, EC 2.4.1.227). Catalysed by UDP-N-acetylglucosamine--N-acetylmuramyl-(pentapeptide) pyrophosphoryl-undecaprenol N-acetylglucosamine transferase: Nwat_0227.
* Sucrose <=> D-Fructose. Sucrose + Amylose <=> D-Fructose + Amylose (R01823, EC 2.4.1.4). Catalysed by amylosucrase: Nwat_2902.
* alpha,alpha-Trehalose <=> D-Glucose. alpha,alpha-Trehalose + H2O <=> 2 D-Glucose (R00010, EC 3.2.1.28). Catalysed by alpha,alpha-trehalase: Nwat_1982.
* UDP-glucose <=> Sucrose. UDP-glucose + D-Fructose <=> UDP + Sucrose (R00806, EC 2.4.1.13). Catalysed by sucrose synthase: Nwat_3123.
* D-Glucuronolactone <=> D-Glucarate. D-Glucuronolactone + NAD+ + 2 H2O <=> D-Glucarate + NADH + H+ (R02957, EC 1.2.1.3). Catalysed by aldehyde dehydrogenase (NAD+): Nwat_0513, Nwat_1262, Nwat_1444.
* O-Succinyl-L-homoserine <=> L-Homocysteine. O-Succinyl-L-homoserine + Hydrogen sulfide <=> L-Homocysteine + Succinate (R01288, EC 2.5.1.-). Catalysed by O-succinylhomoserine sulfhydrylase: Nwat_1867.
* Indole-3-acetaldehyde <=> Indole-3-acetate. Indole-3-acetaldehyde + NAD+ + H2O <=> Indole-3-acetate + NADH + H+ (R02678, EC 1.2.1.3). Catalysed by aldehyde dehydrogenase (NAD+): Nwat_0513, Nwat_1262, Nwat_1444.
* 3-Hydroxyanthranilate <=> Cinnavalininate. 2 3-Hydroxyanthranilate + 4 Oxygen <=> Cinnavalininate + 2 Superoxide + 2 Hydrogen peroxide + 2 H+ (R02670, EC 1.11.1.6). Catalysed by catalase: Nwat_1860, Nwat_2467.
* Nicotinate D-ribonucleotide <=> Nicotinate. Nicotinate D-ribonucleotide + Diphosphate + ADP + Orthophosphate <=> Nicotinate + 5-Phospho-alpha-D-ribose 1-diphosphate + ATP + H2O + H+ (R01724, EC 6.3.4.21). Catalysed by nicotinate phosphoribosyltransferase: Nwat_2025.
* Nicotinate <=> Nicotinamide. Nicotinamide + H2O <=> Nicotinate + Ammonia (R01268, EC 3.5.1.19). Catalysed by nicotinamidase/pyrazinamidase: Nwat_0371.
* Nicotinate D-ribonucleotide <=> Nicotinate D-ribonucleoside. Nicotinate D-ribonucleotide + H2O <=> Nicotinate D-ribonucleoside + Orthophosphate (R03346, EC 3.1.3.5). Catalysed by 5'-nucleotidase: Nwat_1302; 5'/3'-nucleotidase: Nwat_2322.
* NAD+ <=> NADP+. ATP + NAD+ <=> ADP + NADP+ (R00104, EC 2.7.1.23). Catalysed by NAD+ kinase: Nwat_1834.
* NAD+ <=> NADP+. NADPH + NAD+ + H+ <=> NADP+ + NADH + H+ (R13176, EC 7.1.1.1). Catalysed by proton-translocating NAD(P)+ transhydrogenase subunit alpha: Nwat_0363; proton-translocating NAD(P)+ transhydrogenase subunit beta: Nwat_0362.
* dGDP <=> dGTP. dGTP + Pyruvate <=> dGDP + Phosphoenolpyruvate (R01858, EC 2.7.1.40). Catalysed by pyruvate kinase: Nwat_0283, Nwat_2045.
* dGDP <=> dGMP. ATP + dGMP <=> ADP + dGDP (R02090, EC 2.7.4.8). Catalysed by guanylate kinase: Nwat_1096.
* dCDP <=> dCMP. ATP + dCMP <=> ADP + dCDP (R01665, EC 2.7.4.25). Catalysed by CMP/dCMP kinase: Nwat_0179.
* L-Alanine <=> Pyruvate. L-Alanine + NAD+ + H2O <=> Pyruvate + Ammonia + NADH + H+ (R00396, EC 1.4.1.1). Catalysed by alanine dehydrogenase: Nwat_2757.

The pathway described above: Metabolic pathways - Nitrosococcus watsonii
KEGG pathway nwa01100
